Lactobacillus sucicola DSM 21376 = JCM 15457 (Tjmoutinho/Lactobacillus): Galactose metabolism
Organism: Liquorilactobacillus sucicola DSM 21376 = JCM 15457
14 reactions and 17 genes.
The model file names no subsystems; reactions are grouped by the subsystem or pathway that their identifiers have in BiGG, VMH, KEGG or MetaCyc, so a group may be only a fragment of its pathway.

1. UTP:D-Tagatose 6-phosphate 1-phosphotransferase, EC 2.7.1.11
   UTP + D-Tagatose 6-phosphate <=> UDP + H+ + D-Tagatose 1,6-biphosphate  (cytosol)
   Genes: 1423806_._3_._peg_._141

2. CTP:D-Tagatose 6-phosphate 1-phosphotransferase, EC 2.7.1.11
   CTP + D-Tagatose 6-phosphate <=> H+ + CDP + D-Tagatose 1,6-biphosphate  (cytosol)
   Genes: 1423806_._3_._peg_._141

3. ATP:D-tagatose-6-phosphate 1-phosphotransferase, EC 2.7.1.11, 2.7.1.144, 2.7.1.56
   ATP + D-Tagatose 6-phosphate <=> ADP + H+ + D-Tagatose 1,6-biphosphate  (cytosol)
   Genes: 1423806_._3_._peg_._367 or 1423806_._3_._peg_._2020 or 1423806_._3_._peg_._141 or 1423806_._3_._peg_._619

4. ITP:D-Tagatose 6-phosphate 1-phosphotransferase, EC 2.7.1.11
   ITP + D-Tagatose 6-phosphate <=> H+ + IDP + D-Tagatose 1,6-biphosphate  (cytosol)
   Genes: 1423806_._3_._peg_._141

5. D-tagatose 1,6-bisphosphate D-glyceraldehyde-3-phosphate-lyase (glycerone-phosphate-forming), EC 4.1.2.40
   D-Tagatose 1,6-biphosphate <=> Glycerone-phosphate + Glyceraldehyde3-phosphate  (cytosol)
   Genes: 1423806_._3_._peg_._2354

6. UDPglucose 4-epimerase, EC 5.1.3.2
   UDP-glucose <=> UDP-galactose  (cytosol)
   Genes: 1423806_._3_._peg_._1537 or 1423806_._3_._peg_._571 or 1423806_._3_._peg_._620

7. UDP-D-galactopyranose furanomutase, EC 5.4.99.9
   UDP-galactose <=> UDP-D-galacto-1,4-furanose  (cytosol)
   Genes: 1423806_._3_._peg_._1534 or 1423806_._3_._peg_._381

8. UTP:alpha-D-galactose-1-phosphate uridylyltransferase, EC 2.7.7.10
   UTP + D-Galactose 1-phosphate <=> PPi + UDP-galactose  (cytosol)
   Genes: 1423806_._3_._peg_._2232 or 1423806_._3_._peg_._621

9. a-galactosidase (stachyose), EC 3.2.1.22
   H2O + Stachyose => Galactose + Melitose  (cytosol)
   Genes: 1423806_._3_._peg_._608 or 1423806_._3_._peg_._617

10. melibiose galactohydrolase, EC 3.2.1.22
   H2O + Melibiose <=> D-Glucose + Galactose  (cytosol)
   Genes: 1423806_._3_._peg_._608 or 1423806_._3_._peg_._617

11. ATP:D-galactose 1-phosphotransferase, EC 2.7.1.6
   ATP + Galactose <=> ADP + H+ + D-Galactose 1-phosphate  (cytosol)
   Genes: 1423806_._3_._peg_._619

12. Raffinose galactohydrolase, EC 3.2.1.22
   H2O + Melitose => Sucrose + Galactose  (cytosol)
   Genes: 1423806_._3_._peg_._608 or 1423806_._3_._peg_._617

13. sucrose glucohydrolase, EC 3.2.1.10, 3.2.1.20, 3.2.1.48
   H2O + Sucrose => D-Glucose + D-Fructose  (cytosol)
   Genes: 1423806_._3_._peg_._157 or 1423806_._3_._peg_._1915 or 1423806_._3_._peg_._559

14. rxn03838, EC 3.2.1.22
   H2O + Manninotriose => Galactose + Melibiose  (cytosol)
   Genes: 1423806_._3_._peg_._608 or 1423806_._3_._peg_._617

Genes: 1423806_._3_._peg_._141, 1423806_._3_._peg_._367, 1423806_._3_._peg_._2020, 1423806_._3_._peg_._619, 1423806_._3_._peg_._1537, 1423806_._3_._peg_._571, 1423806_._3_._peg_._620, 1423806_._3_._peg_._2354, 1423806_._3_._peg_._157, 1423806_._3_._peg_._1915, 1423806_._3_._peg_._559, 1423806_._3_._peg_._1534, 1423806_._3_._peg_._381, 1423806_._3_._peg_._608, 1423806_._3_._peg_._617, 1423806_._3_._peg_._2232, 1423806_._3_._peg_._621